Pathway: Nucleotide excision repair - Clostridium pasteurianum BC1
KEGG pathway cpas03420
Organism: Clostridium pasteurianum BC1 (Prokaryotes > Bacteria > Clostridia > Clostridium)
Genes are placed on KEGG's reference pathway by orthology. The organism may not use every step.
Class: Genetic Information Processing > Replication and repair

Genes:
* Clopa_4587: transcription-repair coupling factor Mfd [K03723; EC 5.6.2.4]
* Clopa_3588: excinuclease ABC, A subunit [K03701]
* Clopa_3589: excinuclease ABC, B subunit [K03702]
* Clopa_3583: excinuclease ABC, C subunit [K03703]
* Clopa_4731: putative endonuclease [K03703]
* Clopa_1133: DNA/RNA helicase, superfamily I [K03657; EC 5.6.2.4]
* Clopa_1446: DNA/RNA helicase, superfamily I [K03657; EC 5.6.2.4]
* Clopa_1666: DNA/RNA helicase, superfamily I [K03657; EC 5.6.2.4]
* Clopa_1670: DNA/RNA helicase, superfamily I [K03657; EC 5.6.2.4]
* Clopa_2259: DNA/RNA helicase, superfamily I [K03657; EC 5.6.2.4]
* Clopa_3321: DNA/RNA helicase, superfamily I [K03657; EC 5.6.2.4]
* Clopa_2063: DNA polymerase I [K02335; EC 2.7.7.7]
* Clopa_1447: DNA ligase, NAD-dependent [K01972; EC 6.5.1.2]
* Clopa_2399: DNA helicase, Rad3 [K10844; EC 5.6.2.3]
